Styrene degradation in an organism or community that the file does not name
Subsystem of 1496.3126.PATRIC.KEGGprot.bhi (csbl/cdifficile_diet_interactions), a genome-scale metabolic model of an organism or community that the file does not name. It holds 3 reactions and 5 genes.
The model file names no subsystems; reactions are grouped by the subsystem or pathway that their identifiers have in BiGG, VMH, KEGG or MetaCyc, so a group may be only a fragment of its pathway.
Gene identifiers with a prefix, such as pnp:IJ22_48610, appear to be sequence matches in KEGG and can belong to other species.

1. 2-Hydroxy-6-oxoocta-2,4,7-trienoate formylhydrolase (rxn03663_c), EC 3.7.1.9
   2-Hydroxy-6-oxoocta-2,4,7-trienoate + H2O → Acrylate + Oxopent-4-enoate + H+  (cytosol)
   Genes: pnp:IJ22_48610

2. NIT2 (NITRILASE 2) (rxn31354_c), EC 3.5.5.1
   PACT + NH3 → Benzyl cyanide + 2 H2O + H+  (cytosol)
   Genes: lrs:PX52LOC_04805 or cdc:CD196_2686

3. Acrylamidase (rxn38278_c), EC 3.5.1.4
   Acrylamide + H2O → NH3 + Acrylate  (cytosol)
   Genes: fbt:D770_25305 or lagg:B0E33_10030